AGORA2 Clostridium indolis DSM 755: Peptide metabolism
Organism: Clostridium indolis DSM 755
18 reactions and 3 genes.

- L-alanyl-L-aspartate + Water <-> L-alanine + L-aspartate in the cytosol. Hydrolysis of L-alanyl-L-aspartate (EC 3.4.11.23), encoded by (g.209340.CDS.914 or g.209340.CDS.1619) or g.209340.CDS.3727. MetaNetX MNXR63966.
- L-alanyl-L-glutamine + Water <-> L-alanine + L-glutamine in the cytosol. Hydrolysis of L-alanyl-L-glutamine (EC 3.4.11.23), encoded by (g.209340.CDS.914 or g.209340.CDS.1619) or g.209340.CDS.3727. MetaNetX MNXR63967.
- L-alanyl-L-glutamate + Water <-> L-alanine + L-glutamate in the cytosol. Hydrolysis of L-alanyl-L-glutamate (EC 3.4.11.23), encoded by (g.209340.CDS.914 or g.209340.CDS.1619) or g.209340.CDS.3727. MetaNetX MNXR46338.
- L-alanylglycine + Water <-> L-alanine + Glycine in the cytosol. Hydrolysis of L-alanylglycine (EC 3.4.11.23), encoded by (g.209340.CDS.1619 or g.209340.CDS.914) or g.209340.CDS.3727. MetaNetX MNXR63968.
- L-alanyl-L-histidine + Water <-> L-alanine + L-histidine in the cytosol. Hydrolysis of L-alanyl-L-histidine (EC 3.4.11.23), encoded by (g.209340.CDS.1619 or g.209340.CDS.914) or g.209340.CDS.3727. MetaNetX MNXR63969.
- L-alanyl-L-leucine + Water <-> L-alanine + L-leucine in the cytosol. Hydrolysis of L-alanyl-L-leucine (EC 3.4.11.23), encoded by (g.209340.CDS.914 or g.209340.CDS.1619) or g.209340.CDS.3727. MetaNetX MNXR14387.
- L-alanyl-L-threonine + Water <-> L-alanine + L-threonine in the cytosol. Hydrolysis of L-alanyl-L-threonine (EC 3.4.11.23), encoded by (g.209340.CDS.1619 or g.209340.CDS.914) or g.209340.CDS.3727. MetaNetX MNXR80879.
- Water + L-methionyl-L-alanine <-> L-alanine + L-methionine in the cytosol. Hydrolysis of L-methionyl-L-alanine (EC 3.4.11.23), encoded by (g.209340.CDS.914 or g.209340.CDS.1619) or g.209340.CDS.3727. MetaNetX MNXR80876.
- Glycyl-L-methionine + Water <-> Glycine + L-methionine in the cytosol. Hydrolysis of Glycyl-L-methionine (EC 3.4.11.23), encoded by (g.209340.CDS.1619 or g.209340.CDS.914) or g.209340.CDS.3727. MetaNetX MNXR63965.
- Glycyl-L-asparagine + Water <-> L-asparagine + Glycine in the cytosol. Hydrolysis of Glycyl-L-asparagine (EC 3.4.11.23), encoded by (g.209340.CDS.914 or g.209340.CDS.1619) or g.209340.CDS.3727. MetaNetX MNXR63971.
- Glycyl-L-aspartate + Water <-> L-aspartate + Glycine in the cytosol. Hydrolysis of Glycyl-L-aspartate (EC 3.4.11.23), encoded by (g.209340.CDS.1619 or g.209340.CDS.914) or g.209340.CDS.3727. MetaNetX MNXR63975.
- Glycyl-L-glutamine + Water <-> L-glutamine + Glycine in the cytosol. Hydrolysis of Glycyl-L-glutamine (EC 3.4.11.23), encoded by (g.209340.CDS.914 or g.209340.CDS.1619) or g.209340.CDS.3727. MetaNetX MNXR63972.
- Glycyl-L-glutamate + Water <-> L-glutamate + Glycine in the cytosol. Hydrolysis of Glycyl-L-glutamate (EC 3.4.11.23), encoded by (g.209340.CDS.1619 or g.209340.CDS.914) or g.209340.CDS.3727. MetaNetX MNXR63973.
- Glycylleucine + Water <-> Glycine + L-leucine in the cytosol. Hydrolysis of Glycylleucine (EC 3.4.11.2), encoded by (g.209340.CDS.914 or g.209340.CDS.1619) or g.209340.CDS.3727. MetaNetX MNXR100349.
- Glycylphenylalanine + Water <-> Glycine + L-phenylalanine in the cytosol. Hydrolysis of Glycylphenylalanine (EC 3.4.11.2), encoded by (g.209340.CDS.1619 or g.209340.CDS.914) or g.209340.CDS.3727. MetaNetX MNXR100357.
- Glycylproline + Water <-> Glycine + L-proline in the cytosol. Hydrolysis of Prolylglycine (EC 3.4.13.18), encoded by (g.209340.CDS.1619 or g.209340.CDS.914) or g.209340.CDS.3727. MetaNetX MNXR100360.
- Glycyl-L-tyrosine + Water <-> Glycine + L-tyrosine in the cytosol. Hydrolysis of Glycyl-L-tyrosine (EC 3.4.11.23), encoded by (g.209340.CDS.1619 or g.209340.CDS.914) or g.209340.CDS.3727. MetaNetX MNXR29607.
- Gly-Cys + Water -> L-cysteine + Glycine in the cytosol. Gly-Cys aminopeptidase, encoded by (g.209340.CDS.1619 or g.209340.CDS.914) or g.209340.CDS.3727. MetaNetX MNXR29604.

Genes: g.209340.CDS.914, g.209340.CDS.1619, g.209340.CDS.3727